Achromobacter xylosoxidans GCA_001957045.1 (cristalzucsd/Achromobacter_xylosoxidans), a genome-scale metabolic model of Achromobacter xylosoxidans: subsystems with one or two reactions
The model file names no subsystems; reactions are grouped by the subsystem or pathway that their identifiers have in BiGG, VMH, KEGG or MetaCyc, so a group may be only a fragment of its pathway.

Butanoate metabolism
1. HCO3 equilibration reaction (HCO3E), EC 4.2.1.1
   H2O + CO2 ⇌ H+ + Bicarbonate  (cytoplasm)
   Genes: G_OMG82944__46__1 or G_OMG76382__46__1

Nucleotides and nucleic acids
1. Uricase (URIC), EC 1.7.3.3
   O2 + 2 H2O + Urate → Hydrogen peroxide + CO2 + Allantoin  (cytoplasm)
   Genes: G_OMG85708__46__1

ROS Detoxification
1. Superoxide dismutase (SPODM), EC 1.15.1.1
   2 H+ + 2 Superoxide anion → O2 + Hydrogen peroxide  (cytoplasm)
   Genes: G_OMG83689__46__1 or G_OMG83689__46__1 or G_OMG80198__46__1 or G_OMG92140__46__1
2. Catalase (CAT), EC 1.11.1.21, 1.11.1.6
   2 Hydrogen peroxide → O2 + 2 H2O  (cytoplasm)
   Genes: G_OMG89339__46__1 or G_OMG87539__46__1 or G_OMG87539__46__1 or G_OMG90416__46__1 or G_OMG90416__46__1

Other Amino Acid Metabolism
1. Choline dehydrogenase (CHOLD), EC 1.1.1.1
   NAD+ + Choline → H+ + Betaine aldehyde + NADH  (cytoplasm)
   Genes: G_OMG78730__46__1 or G_OMG91587__46__1 or G_OMG90379__46__1

Alternate Carbon
1. Trans-aconitate methyltransferase (ACONMT), EC 2.1.1.144
   S-Adenosyl-L-methionine + Trans-Aconitate → S-Adenosyl-L-homocysteine + E-3-carboxy-2-pentenedioate 6-methyl ester  (cytoplasm)
   Genes: G_OMG91724__46__1
2. Aconitate isomerase (spontaneous) (ACONIs), EC 5.3.3.7
   Trans-Aconitate ⇌ Cis-Aconitate  (cytoplasm)
   Genes: none (spontaneous)

Biomass and maintenance functions
1. ATP maintenance requirement (ATPM), EC 3.6.1.5, 3.6.3.34, 3.6.3.20, 3.6.3.53, 3.6.3.8, 3.6.3.32, 3.6.4.12, 3.6.3.48, 3.6.3.40, 3.6.3.9, 3.6.3.23, 3.6.3.22, 3.6.3.54, 3.6.3.1, 3.6.1.8, 3.6.3.29, 3.6.3.17, 3.6.3.50, 3.6.3.39, 3.6.3.19, 3.6.3.4, 3.6.3.35, 3.6.3.16, 3.6.4.4, 3.6.3.37, 3.6.4.8, 3.6.3.31, 3.6.3.6, 3.6.4.5, 3.6.3.52, 3.6.3.2, 3.6.3.14, 3.6.3.51, 3.6.3.25, 3.6.3.38, 3.6.3.33, 3.6.3.43, 3.6.4.10, 3.6.4.13, 3.6.3.3, 3.6.3.10, 3.6.3.24, 3.6.3.44, 3.6.3.15, 3.6.3.5, 3.6.1.3, 3.6.1.15, 3.6.4.2, 3.6.4.3, 3.6.3.42, 3.6.3.11, 3.6.3.28, 3.6.3.30, 3.6.4.1, 3.6.4.11, 3.6.3.47, 3.6.4.6, 3.6.3.36, 3.6.3.21, 3.6.3.12, 3.6.3.18, 3.6.3.26, 3.6.3.27, 3.6.3.7, 3.6.4.9, 3.6.4.7, 3.6.3.46, 3.6.3.41, 3.6.3.49
   ATP + H2O → H+ + ADP + Phosphate  (cytoplasm)
2. Nucleoside-triphosphatase (ATP) (NTP1), EC 3.6.1.5, 3.6.3.34, 3.6.3.20, 3.6.3.53, 3.6.3.8, 3.6.3.32, 3.6.4.12, 3.6.3.48, 3.6.3.40, 3.6.3.9, 3.6.3.23, 3.6.3.22, 3.6.3.54, 3.6.3.1, 3.6.1.8, 3.6.3.29, 3.6.3.17, 3.6.3.50, 3.6.3.39, 3.6.3.19, 3.6.3.4, 3.6.3.35, 3.6.3.16, 3.6.4.4, 3.6.3.37, 3.6.4.8, 3.6.3.31, 3.6.3.6, 3.6.4.5, 3.6.3.52, 3.6.3.2, 3.6.3.14, 3.6.3.51, 3.6.3.25, 3.6.3.38, 3.6.3.33, 3.6.3.43, 3.6.4.10, 3.6.4.13, 3.6.3.3, 3.6.3.10, 3.6.3.24, 3.6.3.44, 3.6.3.15, 3.6.3.5, 3.6.1.3, 3.6.1.15, 3.6.4.2, 3.6.4.3, 3.6.3.42, 3.6.3.11, 3.6.3.28, 3.6.3.30, 3.6.4.1, 3.6.4.11, 3.6.3.47, 3.6.4.6, 3.6.3.36, 3.6.3.21, 3.6.3.12, 3.6.3.18, 3.6.3.26, 3.6.3.27, 3.6.3.7, 3.6.4.9, 3.6.4.7, 3.6.3.46, 3.6.3.41, 3.6.3.49
   ATP + H2O → H+ + ADP + Phosphate  (cytoplasm)
   Genes: G_OMG85797__46__1 or G_OMG89900__46__1

Selenoamino acid metabolism
1. Selenophosphate synthase (SELNPS), EC 2.7.9.3
   ATP + H2O + Selenide → Phosphate + AMP + Selenophosphate  (cytoplasm)
   Genes: G_OMG91033__46__1

Cofactor and Prosthetic Group Metabolism
1. Hydrogen peroxide reductase (thioredoxin) (THIORDXi), EC 1.11.1.15, 1.11.1.16
   Hydrogen peroxide + Reduced thioredoxin → Oxidized thioredoxin + 2 H2O  (cytoplasm)
   Genes: (G_OMG85572__46__1 and G_OMG85573__46__1) or G_OMG86025__46__1 or G_OMG78931__46__1 or G_OMG78834__46__1 or G_OMG80218__46__1 or G_OMG78852__46__1

Iron uptake and metabolism
1. Flavodoxin reductase (NADPH) (FLDR2)
   2 Flavodoxin semi oxidized + NADPH → 2 Flavodoxin reduced + H+ + NADP+  (cytoplasm)
   Genes: G_OMG85602__46__1

Benzoate degradation
1. 3-oxoadipyl-CoA thiolase (3OXCOAT), EC 2.3.1.16, 2.3.1.174
   3-Oxoadipyl-CoA + CoA → Acetyl-CoA + Succinyl-CoA  (cytoplasm)
   Genes: G_OMG90525__46__1 or G_OMG81917__46__1 or G_OMG83698__46__1 or G_OMG80306__46__1 or G_OMG80043__46__1 or G_OMG80037__46__1 or G_OMG86529__46__1 or G_OMG86525__46__1 or G_OMG83885__46__1 or G_OMG80201__46__1

Glutathione metabolism
1. Glutathione peridoxase (GTHPi), EC 1.11.1.9
   2 Reduced glutathione + Hydrogen peroxide → 2 H2O + Oxidized glutathione  (cytoplasm)
   Genes: G_OMG78931__46__1

Terpenoid backbone biosynthesis
1. Hydroxymethylglutaryl-CoA lyase (HMGL), EC 4.1.3.4
   Hydroxymethylglutaryl CoA → Acetyl-CoA + Acetoacetate  (cytoplasm)
   Genes: G_OMG76284__46__1

Glycine, serine and threonine metabolism
1. Betaine-aldehyde dehydrogenase (BETALDHx), EC 1.2.1.8
   NAD+ + H2O + Betaine aldehyde → 2 H+ + Glycine betaine + NADH  (cytoplasm)
   Genes: G_OMG89131__46__1

Alternate Carbon and Nitrogen source, Amines and Polyamines Metabolism
1. Betaine-aldehyde dehydrogenase (BETALDHy), EC 1.2.1.8
   NADP+ + H2O + Betaine aldehyde → 2 H+ + Glycine betaine + NADPH  (cytoplasm)
   Genes: G_OMG89131__46__1

Riboflavin metabolism
1. Acid phosphatase (FMN) (ACP1_FMN), EC 3.1.3.102, 3.1.3.2
   H2O + FMN → Phosphate + Riboflavin  (cytoplasm)
   Genes: G_OMG86496__46__1

Sulfite metabolism
1. Cyanide sulfurtransferase (CYANST), EC 2.8.1.1
   Hydrogen cyanide + Thiosulfate → Thiocyanate + H+ + Sulfite  (cytoplasm)
   Genes: G_OMG85844__46__1 or G_OMG77283__46__1